Glycosylphosphatidylinositol (GPI)-anchor biosynthesis in Homo sapiens
Subsystem of blankName (saracardoso/Metabolic_Models), a genome-scale metabolic model of Homo sapiens. It holds 29 reactions and 25 genes.

1. MAR08379, EC 2.4.1.198
   PI pool + UDP-N-acetylglucosamine -> H+ + N-acetyl-D-glucosaminylphosphatidylinositol + UDP  (cytosol)
   Genes: (PIGQ and PIGH and PIGC and PIGA) or HERC3 or PYURF or PIGP or PIGY

2. MAR08380, EC 3.5.1.89
   H2O + N-acetyl-D-glucosaminylphosphatidylinositol -> 6-(alpha-D-glucosaminyl)-1-phosphatidyl-1D-myo-inositol + acetate  (cytosol)
   Genes: PIGL

3. MAR08381, EC 2.3.-.-
   6-(alpha-D-glucosaminyl)-1-phosphatidyl-1D-myo-inositol + palmitoyl-CoA -> CoA + glucosaminyl-acylphosphatidylinositol  (cytosol)
   Genes: PIGW

4. MAR07185, EC 2.4.1.198
   PI pool + UDP-N-acetylglucosamine -> H+ + N-acetyl-D-glucosaminylphosphatidylinositol + UDP  (endoplasmic reticulum)
   Genes: (PIGQ and PIGH and PIGC and PIGA) or HERC3 or PYURF or PIGP or PIGY

5. MAR07186, EC 3.5.1.89
   H2O + N-acetyl-D-glucosaminylphosphatidylinositol -> 6-(alpha-D-glucosaminyl)-1-phosphatidyl-1D-myo-inositol + acetate  (endoplasmic reticulum)
   Genes: PIGL

6. MAR07187, EC 2.3.-.-
   6-(alpha-D-glucosaminyl)-1-phosphatidyl-1D-myo-inositol + palmitoyl-CoA -> CoA + glucosaminyl-acylphosphatidylinositol  (endoplasmic reticulum)
   Genes: PIGW

7. MAR08383, EC 2.4.1.-
   dolichyl-phosphate-D-mannose + glucosaminyl-acylphosphatidylinositol -> dolichyl-phosphate + H+ + mgacpail heparan sulfate  (endoplasmic reticulum)
   Genes: PIGM and PIGX

8. MAR08384, EC 2.4.1.-
   dolichyl-phosphate-D-mannose + mgacpail heparan sulfate -> dolichyl-phosphate + H+ + m2gacpail heparan sulfate  (endoplasmic reticulum)
   Genes: PIGV

9. MAR08385, EC 2.4.1.-
   dolichyl-phosphate-D-mannose + m2gacpail heparan sulfate -> dolichyl-phosphate + H+ + m3gacpail heparan sulfate  (endoplasmic reticulum)
   Genes: PIGB

10. MAR08393
   m3gacpail heparan sulfate + PE-LD pool -> 1,2-diacylglycerol-LD-PE pool + em3gacpail heparan sulfate  (endoplasmic reticulum)
   Genes: PIGF or PIGO or PIGG

11. MAR08395
   em3gacpail heparan sulfate + PE-LD pool -> 1,2-diacylglycerol-LD-PE pool + emem2gacpail heparan sulfate  (endoplasmic reticulum)
   Genes: PIGF or PIGG

12. MAR08399, EC 2.7.-.-
   emem2gacpail heparan sulfate + PE-LD pool -> 1,2-diacylglycerol-LD-PE pool + gpi heparan sulfate  (endoplasmic reticulum)
   Genes: PIGN

13. MAR08404
   glycophosphatidylinositol-(GPI)-anchored-protein-precursor + gpi heparan sulfate -> gpi_prot heparan sulfate + gpi_sig  (endoplasmic reticulum)
   Genes: PIGS and PIGU and PIGT and PIGK and GPAA1

14. MAR08405, EC 3.1.-.-
   gpi_prot heparan sulfate + H2O -> dgpi_prot heparan sulfate + H+ + palmitate  (endoplasmic reticulum)
   Genes: PGAP1

15. MAR08397, EC 2.7.-.-
   em3gacpail heparan sulfate + PE-LD pool -> 1,2-diacylglycerol-LD-PE pool + em2emgacpail heparan sulfate  (endoplasmic reticulum)
   Genes: PIGN

16. MAR08390, EC 2.4.1.-
   dolichyl-phosphate-D-mannose + em2emgacpail heparan sulfate -> dolichyl-phosphate + H+ + mem2emgacpail heparan sulfate  (endoplasmic reticulum)
   Genes: PIGZ

17. MAR08407
   glycophosphatidylinositol-(GPI)-anchored-protein-precursor + mem2emgacpail heparan sulfate -> gpi_sig + mem2emgacpail_prot heparan sulfate  (endoplasmic reticulum)
   Genes: PIGS and PIGU and PIGT and PIGK and GPAA1

18. MAR08398
   em2emgacpail heparan sulfate + PE-LD pool -> 1,2-diacylglycerol-LD-PE pool + gpi heparan sulfate  (endoplasmic reticulum)
   Genes: PIGF or PIGG

19. MAR08402
   em2emgacpail heparan sulfate + glycophosphatidylinositol-(GPI)-anchored-protein-precursor -> em2emgacpail_prot heparan sulfate + gpi_sig  (endoplasmic reticulum)
   Genes: PIGS and PIGU and PIGT and PIGK and GPAA1

20. MAR08403, EC 3.1.-.-
   em2emgacpail_prot heparan sulfate + H2O -> dem2emgacpail_prot heparan sulfate + H+ + palmitate  (endoplasmic reticulum)
   Genes: PGAP1

21. MAR08394, EC 2.7.-.-
   m3gacpail heparan sulfate + PE-LD pool -> 1,2-diacylglycerol-LD-PE pool + m2emgacpail heparan sulfate  (endoplasmic reticulum)
   Genes: PIGN

22. MAR08389, EC 2.4.1.-
   dolichyl-phosphate-D-mannose + m2emgacpail heparan sulfate -> dolichyl-phosphate + H+ + m3emgacpail heparan sulfate  (endoplasmic reticulum)
   Genes: PIGZ

23. MAR08401
   m3emgacpail heparan sulfate + PE-LD pool -> 1,2-diacylglycerol-LD-PE pool + mem2emgacpail heparan sulfate  (endoplasmic reticulum)
   Genes: PIGF or PIGO or PIGG

24. MAR08396
   m2emgacpail heparan sulfate + PE-LD pool -> 1,2-diacylglycerol-LD-PE pool + em2emgacpail heparan sulfate  (endoplasmic reticulum)
   Genes: PIGF or PIGO or PIGG

25. MAR08406
   glycophosphatidylinositol-(GPI)-anchored-protein-precursor + m3gacpail heparan sulfate -> gpi_sig + m3gacpail_prot heparan sulfate  (endoplasmic reticulum)
   Genes: PIGS and PIGU and PIGT and PIGK and GPAA1 Closed in the default model.

26. MAR08392, EC 2.7.-.-
   m2gacpail heparan sulfate + PE-LD pool -> 1,2-diacylglycerol-LD-PE pool + memgacpail heparan sulfate  (endoplasmic reticulum)
   Genes: PIGN

27. MAR08388, EC 2.4.1.-
   dolichyl-phosphate-D-mannose + memgacpail heparan sulfate -> dolichyl-phosphate + H+ + m2emgacpail heparan sulfate  (endoplasmic reticulum)
   Genes: PIGB

28. MAR08391, EC 2.7.-.-
   mgacpail heparan sulfate + PE-LD pool -> 1,2-diacylglycerol-LD-PE pool + emgacpail heparan sulfate  (endoplasmic reticulum)
   Genes: PIGN

29. MAR08387, EC 2.4.1.-
   dolichyl-phosphate-D-mannose + emgacpail heparan sulfate -> dolichyl-phosphate + H+ + memgacpail heparan sulfate  (endoplasmic reticulum)
   Genes: PIGV

Genes: PIGQ, PIGH, PIGC, PIGA, HERC3, PYURF, PIGP, PIGY, PIGL, PIGW, PIGM, PIGX, PIGV, PIGB, PIGZ, PIGN, PIGF, PIGO, PIGG, PIGS, PIGU, PIGT, PIGK, GPAA1, PGAP1